One subsystem of EMBL GEMs Corynebacterium matruchotii ATCC 14266, a genome-scale metabolic model of Corynebacterium matruchotii ATCC 14266: 25 reactions and 7 genes.
The model file names no subsystems; reactions are grouped by the subsystem or pathway that their identifiers have in BiGG, VMH, KEGG or MetaCyc, so a group may be only a fragment of its pathway.

- 4 Cu+ + 4 H+ + O2 → 4 Cu2+ + 2 H2O in the periplasm. Cuprous Oxidase (Cu+1) (EC 1.16.3), encoded by HMPREF0299_RS12010 [WP_005527409_1].
- Cu2+ [periplasm] → Cu2+ [cytosol]. Copper transport in via permease (no H+), no gene assigned.
- ATP [cytosol] + Cu2+ [cytosol] + H2O [cytosol] → ADP [cytosol] + H+ [cytosol] + Phosphate [cytosol] + Cu2+ [periplasm]. Copper (Cu+2) ABC transporter (periplasm) (EC 3.6.3.4), encoded by WP_040431971.1.
- Enterochelin + UDPglucose → H+ + UDP + Enterobactin monoglycosylated in the cytosol. Glycosyl transferase, no gene assigned.
- UDPglucose + Enterobactin monoglycosylated → H+ + UDP + Salmochelin-S4 in the cytosol. Glycosyl transferase, no gene assigned.
- Enterochelin [periplasm] + H+ [periplasm] → H+ [cytosol] + Enterochelin [extracellular space]. Enterochelin transport (secretion periplasm), no gene assigned.
- 4 Fe2+ + 4 H+ + O2 → 4 Fe3+ + 2 H2O in the periplasm. Ferroxidase (EC 1.16.3.1), encoded by HMPREF0299_RS12010 [WP_005527409_1].
- Hydrogen sulfide + 2 O2 → 2 H+ + Sulfate in the cytosol. Hydrogen sulfide oxidation, no gene assigned.
- ATP [cytosol] + H2O [cytosol] + Hg2+ [cytosol] → ADP [cytosol] + H+ [cytosol] + Phosphate [cytosol] + Hg2+ [periplasm]. Mercury (Hg+2) ABC transporter (periplasm), encoded by WP_040431971.1.
- Sodium [cytosol] + H+ [periplasm] → H+ [cytosol] + Sodium [periplasm]. Sodium transport out via proton antiport (cytoplasm to periplasm), encoded by HMPREF0299_RS06665 [WP_005526080_1] or HMPREF0299_RS05240 [WP_005526208_1].
- Ammonium [periplasm] ⇌ Ammonium [cytosol]. Ammonia reversible transport (periplasm), spontaneous (no gene).
- O2 [periplasm] ⇌ O2 [cytosol]. O2 transport via diffusion (periplasm), spontaneous (no gene).
- H+ [periplasm] + Salmochelin-S4 [periplasm] → H+ [cytosol] + Salmochelin-S4 [extracellular space]. Salmochelin S4 transport secretion periplasm, no gene assigned.
- ATP [cytosol] + Cadmium [cytosol] + H2O [cytosol] → ADP [cytosol] + H+ [cytosol] + Phosphate [cytosol] + Cadmium [periplasm]. Cadmium (Cd+2) ABC transporter (periplasm) (EC 3.6.3.46), encoded by WP_040431971.1.
- Cadmium [periplasm] → Cadmium [cytosol]. Cadmium (+2) transport in via permease (no H+), no gene assigned.
- ATP [cytosol] + Co2+ [cytosol] + H2O [cytosol] → ADP [cytosol] + H+ [cytosol] + Phosphate [cytosol] + Co2+ [periplasm]. Cobalt (Co+2) ABC transporter (periplasm), encoded by WP_040431971.1.
- Co2+ [periplasm] → Co2+ [cytosol]. Cobalt transport in via permease (no H+), no gene assigned.
- H+ [periplasm] + Potassium [periplasm] → H+ [cytosol] + Potassium [cytosol]. Potassium transport in via proton symport (periplasm), encoded by HMPREF0299_RS02680 [WP_005524525_1].
- Potassium [cytosol] + H+ [periplasm] → H+ [cytosol] + Potassium [periplasm]. Potassium transport out via proton antiport (periplasm), encoded by HMPREF0299_RS06665 [WP_005526080_1] or HMPREF0299_RS12460 [WP_005527414_1].
- ATP [cytosol] + H2O [cytosol] + Nickel [cytosol] → ADP [cytosol] + H+ [cytosol] + Phosphate [cytosol] + Nickel [periplasm]. Nickle (Ni+2) ABC transporter (periplasm) (EC 3.6.3.24), encoded by WP_040431971.1.
- Nickel [periplasm] → Nickel [cytosol]. Nickel (+2) transport in via permease (no H+), no gene assigned.
- H+ [periplasm] + Nitrite [periplasm] ⇌ H+ [cytosol] + Nitrite [cytosol]. Nitrite transport in via proton symport, reversible (periplasm), encoded by HMPREF0299_RS11210 [WP_005523264_1].
- Nitrite [cytosol] + Nitrate [periplasm] → Nitrate [cytosol] + Nitrite [periplasm]. Nitrate transport in via nitrite antiport (periplasm), encoded by HMPREF0299_RS11210 [WP_005523264_1].
- ATP [cytosol] + H2O [cytosol] + Zinc [cytosol] → ADP [cytosol] + H+ [cytosol] + Phosphate [cytosol] + Zinc [periplasm]. Zinc (Zn+2) ABC transporter, efflux (periplasm) (EC 3.6.3.5), encoded by WP_040431971.1.
- ATP [cytosol] + H2O [cytosol] + Zinc [periplasm] → ADP [cytosol] + H+ [cytosol] + Phosphate [cytosol] + Zinc [cytosol]. Zinc (Zn+2) transport via ABC system (periplasm) (EC 3.6.3.5), no gene assigned.

Genes: WP_040431971.1, HMPREF0299_RS12010, HMPREF0299_RS02680, HMPREF0299_RS06665, HMPREF0299_RS12460, HMPREF0299_RS05240, HMPREF0299_RS11210

Subsystem: Inorganic Ion Transport and Metabolism